OPyruModel (HelgeMonsson/MasterThesis): Glutamate metabolism
Organism: Escherichia coli str. K-12 substr. MG1655
6 reactions and 9 genes.
The model file names no subsystems; reactions are grouped by the subsystem or pathway that their identifiers have in BiGG, VMH, KEGG or MetaCyc, so a group may be only a fragment of its pathway.

1. Glutaminase, EC 1.4.1.13, 1.4.7.1, 3.5.1.2
   L-Glutamine + H2O => L-Glutamate + Ammonium  (periplasm)
   Genes: ansB [b2957]

2. Glutamine synthetase, EC 6.3.1.2
   ATP + L-Glutamate + Ammonium => ADP + L-Glutamine + H+ + Phosphate  (cytosol)
   Genes: glnA [b3870]

3. Glutaminase, EC 1.4.1.13, 1.4.7.1, 3.5.1.2
   L-Glutamine + H2O => L-Glutamate + Ammonium  (cytosol)
   Genes: glsA [b0485] or glsB [b1524]

4. Glutamate Decarboxylase, EC 4.1.1.15
   L-Glutamate + H+ => 4-Aminobutanoate + CO2  (cytosol)
   Genes: gadA [b3517] or gadB [b1493]

5. Glutamate dehydrogenase (NADP), EC 1.4.1.13, 1.4.1.3, 1.4.1.4
   L-Glutamate + H2O + NADP+ <=> 2-Oxoglutarate + H+ + NADPH + Ammonium  (cytosol)
   Genes: gdhA [b1761] or (gltD [b3213] and gltB [b3212])

6. Glutamate synthase (NADPH), EC 1.4.1.13
   2-Oxoglutarate + L-Glutamine + H+ + NADPH => 2 L-Glutamate + NADP+  (cytosol)
   Genes: gltD [b3213] and gltB [b3212]